A KEGG organism pathway
Organism: Hymenobacter sp. BT18 (Prokaryotes > Bacteria > Bacteroidota > Hymenobacter)
Derived from the reference map by orthology, which does not show that the pathway is active here.

Reactions:
* (5S,6S)-6-Amino-5-hydroxycyclohexa-1,3-diene-1-carboxylate <=> (1R,6S)-6-Amino-5-oxocyclohex-2-ene-1-carboxylate (R09707, EC 5.3.3.17). Catalysed by trans-2,3-dihydro-3-hydroxyanthranilate isomerase: HER32_02415.
* Chorismate => Anthranilate. Chorismate + L-Glutamine <=> Anthranilate + Pyruvate + L-Glutamate (R00986, EC 4.1.3.27). Catalysed by anthranilate synthase component I: HER32_18090; anthranilate synthase component II: HER32_18095.

This pathway is Phenazine biosynthesis - Hymenobacter sp. BT18.
KEGG pathway hrs00405
Class: Metabolism > Biosynthesis of other secondary metabolites
